Ascorbate and aldarate metabolism in Rhizobium tropici CIAT 899
Subsystem of KBase model GCF_000330885.1, a genome-scale metabolic model of Rhizobium tropici CIAT 899. It holds 4 reactions and 3 genes.
The model file names no subsystems; reactions are grouped by the subsystem or pathway that their identifiers have in BiGG, VMH, KEGG or MetaCyc, so a group may be only a fragment of its pathway.

reaction | equation | compartment | EC | gene rule | PMID
rxn01634_c0: 5-Dehydro-4-deoxy-D-glucarate hydro-lyase (decarboxylating) | H+ + 5-Dehydro-4-deoxy-D-glucarate → H2O + CO2 + 2,5-Dioxopentanoate | cytosol | 4.2.1.41 | RTCIAT899_RS30810 | -
rxn01828_c0: L-Arabinonate hydro-lyase | L-Arabinonate → H2O + 2-Dehydro-3-deoxy-L-pentonate | cytosol | 4.2.1.25 | RTCIAT899_RS13220 | -
rxn01990_c0: 5-Dehydro-4-deoxy-D-glucarate tartronate-semialdehyde-lyase | 5-Dehydro-4-deoxy-D-glucarate ⇌ Pyruvate + Tartronate semialdehyde | cytosol | 4.1.2.20 | RTCIAT899_RS25020 | -
rxn02346_c0: rxn02346 | Pyruvate + Tartronate semialdehyde ⇌ 2-Dehydro-3-deoxy-D-glucarate | cytosol | 4.1.2.20 | RTCIAT899_RS25020 | -